SRR9222180.asm1 (Gibbons-Lab/2021_microbiome_course_data): Alternate Carbon Metabolism
Organism: an organism or community that the file does not name
75 reactions and 31 genes.
The model file names no subsystems; reactions are grouped by the subsystem or pathway that their identifiers have in BiGG, VMH, KEGG or MetaCyc, so a group may be only a fragment of its pathway.

reaction | equation | compartment | EC | gene rule | PMID
1,3-propanediol dehydrogenase | 3-Hydroxypropanal + H+ + NADPH ⇌ 1,3-Propanediol + NADP+ | cytosol | - | k141_929_39 | -
N-acetylmuramate 6-phosphate hydrolase | N-acetylmuramate 6-phosphate + H2O → N-Acetyl-D-glucosamine 6-phosphate + D-Lactate | cytosol | 4.2.1.126 | - | -
N-acetylmannosamine 6-phosphate epimerase | N-Acetyl-D-mannosamine 6-phosphate ⇌ N-Acetyl-D-glucosamine 6-phosphate | cytosol | 5.1.3.9 | - | -
Alcohol dehydrogenase (glycerol) | D-Glyceraldehyde + H+ + NADH ⇌ Glycerol + NAD+ | cytosol | 1.1.1.21, 1.1.1.72 | k141_431_3 or k141_929_39 | -
Glycerol kinase | ATP + Glycerol → ADP + Glycerol 3-phosphate + H+ | cytosol | 2.7.1.30 | k141_585_13 | -
Glycerol-3-phosphatase | Glycerol 3-phosphate + H2O → Glycerol + Phosphate | cytosol | 3.1.3.2, 3.1.3.21 | k141_864_91 | -
Alcohol dehydrogenase (butanol) | Butanol + NAD+ ⇌ Butanal + H+ + NADH | cytosol | 1.1.1.- | k141_431_3 or k141_929_39 | -
Aldehyde dehydrogenase (butanal, NAD) | Butanal + H2O + NAD+ → Butyrate (n-C4:0) + 2 H+ + NADH | cytosol | - | - | -
Acetyl-CoA:butyrate-CoA transferase | Acetyl-CoA + Butyrate (n-C4:0) → Acetate + Butanoyl-CoA | cytosol | 2.8.3.8 | - | -
Aldehyde dehydrogenase (phenylacetaldehyde, NAD) | H2O + NAD+ + Phenylacetaldehyde ⇌ 2 H+ + NADH + Phenylacetic acid | cytosol | 1.2.1.39, 1.2.1.5 | - | -
Allantoate amidohydrolase | Allantoate + 2 H2O + 2 H+ → CO2 + 2 Ammonium + (-)-Ureidoglycolate | cytosol | 3.5.3.9 | k141_144_2 | -
Altronate hydrolase | D-Altronate → 2-Dehydro-3-deoxy-D-gluconate + H2O | cytosol | 4.2.1.7 | k141_483_6 | -
2-dehydro-3-deoxygluconokinase | 2-Dehydro-3-deoxy-D-gluconate + ATP → 2-Dehydro-3-deoxy-D-gluconate 6-phosphate + ADP + H+ | cytosol | 2.7.1.178, 2.7.1.45 | - | -
L-fucose isomerase | D Arabinose ⇌ D-Ribulose | cytosol | 5.3.1.3 | - | -
L-ascorbate 6-phosphate lactonase | L-ascorbate-6-phosphate + H2O → 3-keto-L-gulonate-6-phosphate + H+ | cytosol | 3.1.1.- | - | -
3-keto-L-gulonate 6-phosphate decarboxylase | 3-keto-L-gulonate-6-phosphate + H+ → CO2 + L-Xylulose 5-phosphate | cytosol | 4.1.1.85 | - | -
L-xylulose 5-phosphate 3-epimerase | L-Xylulose 5-phosphate → L-Ribulose 5-phosphate | cytosol | 5.-.-.-, 5.1.3.22 | - | -
L-ribulose-phosphate 4-epimerase | L-Ribulose 5-phosphate ⇌ D-Xylulose 5-phosphate | cytosol | 5.1.3.4 | k141_37_3 | -
2,3-diaminopropionate amonnia lyase | 2,3-diaminopropionate + H2O + H+ → 2 Ammonium + Pyruvate | cytosol | 4.3.1.15 | k141_813_16 | -
Diacetylchitobiose-6-phosphate hydrolase | Diacetylchitobiose-6-phosphate + H2O → N-Acetyl-D-glucosamine 6-phosphate + N-Acetyl-D-glucosamine | cytosol | - | - | -
Dihydroxyacetone phosphotransferase | Dihydroxyacetone + Phosphoenolpyruvate → Dihydroxyacetone phosphate + Pyruvate | cytosol | 2.7.1.121 | k141_1_62 or (k141_1_62 and k141_1_63) | -
L-fuculose 1-phosphate aldolase | L-Fuculose 1-phosphate ⇌ Dihydroxyacetone phosphate + L-Lactaldehyde | cytosol | 4.1.2.17 | k141_733_20 | -
Tagatose-bisphosphate aldolase | D-Tagatose 1,6-biphosphate ⇌ Dihydroxyacetone phosphate + Glyceraldehyde 3-phosphate | cytosol | 4.1.2.40 | k141_642_1 | -
Lacaldehyde reductase (S-propane-1,2-diol forming) | H+ + L-Lactaldehyde + NADH ⇌ (S)-Propane-1,2-diol + NAD+ | cytosol | 1.1.1.77 | k141_929_39 | -
Propanediol dehydratase | (S)-Propane-1,2-diol → H2O + Propanal | cytosol | 4.2.1.28 | - | -
Aldehyde dehydrogenase (propanal, NADP) | H2O + NADP+ + Propanal → 2 H+ + NADPH + Propionate (n-C3:0) | cytosol | - | k141_929_39 | -
Propionate kinase | ADP + Propanoyl phosphate ⇌ ATP + Propionate (n-C3:0) | cytosol | 2.7.2.15 | - | -
2,5-diketo-D-gluconate reductase | 2,5-diketo-D-gluconate + H+ + NADPH → 2-Dehydro-L-gulonate + NADP+ | cytosol | - | k141_800_50 | -
2-Dehydro-L-gulonate reductase to gluconate (NADH) | 2-Dehydro-L-gulonate + H+ + NADH → D-Gluconate + NAD+ | cytosol | - | - | -
Gluconokinase | ATP + D-Gluconate → 6-Phospho-D-gluconate + ADP + H+ | cytosol | 2.7.1.12 | k141_817_5 | -
Deoxyribokinase | ATP + Deoxyribose → 2-Deoxy-D-ribose 5-phosphate + ADP + H+ | cytosol | 2.7.1.15 | - | -
Deoxyribose-phosphate aldolase | 2-Deoxy-D-ribose 5-phosphate → Acetaldehyde + Glyceraldehyde 3-phosphate | cytosol | 4.1.2.4 | - | -
Aldehyde dehydrogenase (acetaldehyde, NADP) | Acetaldehyde + H2O + NADP+ → Acetate + 2 H+ + NADPH | cytosol | 1.2.1.-, 1.2.1.4, 1.2.1.5 | k141_929_39 | -
D(-)-tartrate dehydratase | D-tartrate → H2O + Oxaloacetate | cytosol | 4.2.1.81 | k141_384_59 | -
D-fructose 1-phosphate phosphatase | D-Fructose 1-phosphate + H2O → D-Fructose + Phosphate | cytosol | - | k141_37_2 | -
Hexokinase (D-fructose:ATP) | ATP + D-Fructose → ADP + D-Fructose 6-phosphate + H+ | cytosol | 2.7.1.1, 2.7.1.4 | - | -
D-fructose 6-phosphate phosphatase | D-Fructose 6-phosphate + H2O → D-Fructose + Phosphate | cytosol | - | k141_37_2 | -
Mannitol-1-phosphate 5-dehydrogenase | D-Mannitol 1-phosphate + NAD+ ⇌ D-Fructose 6-phosphate + H+ + NADH | cytosol | 1.1.1.17 | - | -
Sorbitol-6-phosphate dehydrogenase | NAD+ + D-Sorbitol 6-phosphate ⇌ D-Fructose 6-phosphate + H+ + NADH | cytosol | 1.1.1.140 | - | -
Beta-fructofuranosidase | H2O + Sucrose 6-phosphate → D-Fructose + D-Glucose 6-phosphate | cytosol | 3.2.1.26 | - | -
Phosphoglucomutase | D-Glucose 1-phosphate ⇌ D-Glucose 6-phosphate | cytosol | 5.4.2.2, 5.4.2.5, 5.4.2.8 | k141_194_6 or k141_37_2 or k141_733_48 | -
Glycerol-2-phosphate phosphatase | Glycerol 2-phosphate + H2O → Glycerol + Phosphate | cytosol | 3.1.3.19 | k141_384_7 | -
Galactarate dehydratase | D-Galactarate → 5-Dehydro-4-deoxy-D-glucarate + H2O | cytosol | 4.2.1.42 | k141_483_6 | -
5-dehydro-4-deoxyglucarate aldolase | 5-Dehydro-4-deoxy-D-glucarate → 2-Hydroxy-3-oxopropanoate + Pyruvate | cytosol | 4.1.2.20 | - | -
Tartronate semialdehyde reductase | 2-Hydroxy-3-oxopropanoate + H+ + NADH ⇌ (R)-Glycerate + NAD+ | cytosol | 1.1.1.60 | k141_818_4 | -
Galactitol-1-phosphate dehydrogenase | Galactitol 1-phosphate + NAD+ ⇌ H+ + NADH + D-Tagatose 6-phosphate | cytosol | 1.1.1.251 | - | -
Phosphofructokinase | ATP + D-Tagatose 6-phosphate → ADP + H+ + D-Tagatose 1,6-biphosphate | cytosol | 2.7.1.11, 2.7.1.144, 2.7.1.56 | - | -
3-hydroxyadipyl-CoA dehydrogenase (NAD+) | (3S)-3-Hydroxyadipyl-CoA + NAD+ ⇌ H+ + NADH + 3-Oxoadipyl-CoA | cytosol | 1.1.1.157, 1.1.1.35 | - | -
Hydroxypyruvate reductase (NADH) | H+ + Hydroxypyruvate + NADH → (R)-Glycerate + NAD+ | cytosol | 1.1.1.26, 1.1.1.29, 1.1.1.81 | k141_403_6 | -
Hydroxypyruvate reductase (NADPH) | H+ + Hydroxypyruvate + NADPH → (R)-Glycerate + NADP+ | cytosol | 1.1.1.79, 1.1.1.81 | k141_733_35 | -
B-galactosidase | H2O + Lactose → D-Galactose + D-Glucose | periplasm | 3.2.1.108, 3.2.1.23 | - | -
Malate decarboxylating oxidoreductase (decarboxylating) | D-Malate + NAD+ → CO2 + NADH + Pyruvate | cytosol | 1.1.1.83 | k141_977_23 | -
Maltodextrin phosphorylase (maltoheptaose) | Maltoheptaose + Phosphate ⇌ D-Glucose 1-phosphate + Maltohexaose | cytosol | 2.4.1.1 | - | -
Maltodextrin phosphorylase (maltopentaose) | Maltopentaose + Phosphate ⇌ D-Glucose 1-phosphate + Maltotetraose | cytosol | 2.4.1.1 | - | -
Maltodextrin phosphorylase (maltohexaose) | Maltohexaose + Phosphate ⇌ D-Glucose 1-phosphate + Maltopentaose | cytosol | 2.4.1.1 | - | -
Maltooligosyltrehalose synthase (maltotetraose) | Maltotetraose → Maltosyltrehalose | cytosol | - | - | -
Maltooligosyltrehalose trehalohydrolase (maltosyltrehalose) | H2O + Maltosyltrehalose → Maltose + Trehalose | cytosol | - | - | -
TREP | Phosphate + Trehalose → D-Glucose 1-phosphate + D-Glucose | cytosol | - | - | -
Methylmalonyl-CoA decarboxylase | H+ + (S)-Methylmalonyl-CoA → CO2 + Propanoyl-CoA | cytosol | 4.1.1.41, 4.1.1.9 | k141_733_17 | -
Phosphate acetyltransferase | Phosphate + Propanoyl-CoA → CoA + Propanoyl phosphate | cytosol | 2.3.1.222, 2.3.1.8 | - | -
3-oxoacid CoA-transferase (Succinyl-CoA: 3-methylbutanoate) | 3-Methylbutanoic acid + Succinyl-CoA ⇌ Isovaleryl-CoA + Succinate | cytosol | - | - | -
3-Methylbutanoyl-CoA:(acceptor) 2,3-oxidoreductase | FAD + Isovaleryl-CoA ⇌ 3-Methylbut-2-enoyl-CoA + FADH2 | cytosol | 1.3.8.4, 1.3.8.7, 1.3.99.10 | - | -
Phosphoglycolate phosphatase | 2-Phosphoglycolate + H2O → Glycolate + Phosphate | cytosol | 3.1.3.18 | k141_37_2 or k141_400_24 or k141_864_91 | -
Glycolate oxidase | Glycolate + Ubiquinone-8 → Glyoxylate + Ubiquinol-8 | cytosol | - | k141_727_3 or (k141_1_43 and k141_727_3) | -
Glycolate oxidase | Glycolate + Menaquinone 8 → Glyoxylate + Menaquinol 8 | cytosol | - | k141_727_3 or (k141_1_43 and k141_727_3) | -
Glycolate oxidase | 2-Demethylmenaquinone 8 + Glycolate → 2-Demethylmenaquinol 8 + Glyoxylate | cytosol | - | k141_727_3 or (k141_1_43 and k141_727_3) | -
Phosphomannomutase | D-Mannose 1-phosphate ⇌ D-Mannose 6-phosphate | cytosol | 5.4.2.8 | k141_194_6 or k141_733_48 | -
Propane-1,2-diol:NADP+ 1-oxidoreductase | H+ + D-Lactaldehyde + NADPH → (R)-Propane-1,2-diol + NADP+ | cytosol | 1.1.1 | k141_800_50 | -
Phosphopentomutase | Alpha-D-Ribose 1-phosphate ⇌ Alpha-D-Ribose 5-phosphate | cytosol | 5.4.2.2, 5.4.2.7 | k141_194_6 or k141_733_48 | -
Ribose 5-phosphate phosphatase | H2O + Alpha-D-Ribose 5-phosphate → Phosphate + D-Ribose | cytosol | - | k141_37_2 | -
Ribulose-5-Phosphate Phosphatase | H2O + D-Ribulose 5-phosphate → Phosphate + D-Ribulose | cytosol | - | k141_37_2 | -
Sucrose hydrolyzing enzyme | H2O + Sucrose → D-Fructose + D-Glucose | cytosol | 2.4.1.10, 2.4.1.4, 2.4.1.9, 3.2.1.10, 3.2.1.20, 3.2.1.26, 3.2.1.48 | - | -
Tagaturonate reductase | D-Altronate + NAD+ ⇌ H+ + NADH + D-Tagaturonate | cytosol | 1.1.1.58 | - | -
UDPglucose 4-epimerase | UDPglucose ⇌ UDPgalactose | cytosol | 5.1.3.2 | k141_227_8 or k141_25_15 or k141_536_10 or k141_818_24 | -
Acyl-CoA dehydrogenase (pentanoyl-CoA) | FAD + Pentanoyl-CoA ⇌ FADH2 + Pent-2-enoyl-CoA | cytosol | - | - | -